Aminobenzoate degradation in Escherichia coli MP021017 1
Subsystem of AGORA2 Escherichia coli MP021017 1, a genome-scale metabolic model of Escherichia coli MP021017 1, version 2.01. It holds 6 reactions and 7 genes.

1. 4 hydroxybenzoate carboxy lyase phenol forming
   4-hydroxybenzoate + H+ <=> CO2 + Phenol  (cytosol)
   Genes: ECMP0210171_RS24710
   MetaNetX MNXR7063

2. 4-Nitrophenyl phosphate phosphohydrolase, EC 3.1.3.1, 3.1.3.2, 3.1.3.41
   4-nitrophenyl phosphate(2-) + H2O => H+ + phosphate + 4-Hydroxynitrobenzene, p-Nitrophenol  (cytosol)
   Genes: (ECMP0210171_RS02975 or WP_001408452.1) or WP_000985541.1
   MetaNetX MNXR6332

3. ATP:anthranilate N-adenylyltransferase
   anthranilate + ATP <=> N-Adenylylanthranilate + Diphosphate  (cytosol)
   Genes: ECMP0210171_RS01885

4. 4-aminobenzoate,NADPH:oxygen oxidoreductase (1-hydroxylating, decarboxylating)
   4-Aminobenzoate + 2 H+ + NADPH + O2 => 4-Aminophenol + CO2 + H2O + NADP+  (cytosol)
   Genes: ECMP0210171_RS00720

5. 4-aminobenzoate,NADH:oxygen oxidoreductase (1-hydroxylating, decarboxylating)
   4-Aminobenzoate + 2 H+ + NADH + O2 => 4-Aminophenol + CO2 + H2O + NAD+  (cytosol)
   Genes: ECMP0210171_RS00720

6. Acylamide aminohydrolase, EC 3.5.1.4
   Benzamide + H2O => benzoate + Ammonium  (cytosol)
   Genes: ECMP0210171_RS03440
   MetaNetX MNXR93869

Genes: ECMP0210171_RS24710, ECMP0210171_RS02975, WP_001408452.1, WP_000985541.1, ECMP0210171_RS01885, ECMP0210171_RS00720, ECMP0210171_RS03440